creatinine degradation II in Thalassiosira pseudonana
Subsystem of phaeogem Thalassiosira pseudonana, a genome-scale metabolic model of Thalassiosira pseudonana. It holds 3 reactions and 4 genes.

1. N-Methylimidazolidine-2,4-dione amidohydrolase (ATP-hydrolysing) (3.5.2.14-RXN)
   2 H2O + N-methylhydantoin + ATP -> 2 H+ + N-carbamoylsarcosine + phosphate + ADP  (cytosol)
   Genes: THAPSDRAFT_21538

2. sarcosine dehydrogenase (SARCOSINE-DEHYDROGENASE-RXN)
   sarcosine + H2O + an oxidized electron-transfer flavoprotein + H+ -> glycine + formaldehyde + a reduced electron-transfer flavoprotein  (cytosol)
   Genes: (THAPSDRAFT_263655) or (THAPSDRAFT_22864)

3. oxidase (SARCOX-RXN)
   dioxygen + H2O + sarcosine -> glycine + formaldehyde + hydrogen peroxide  (cytosol)
   Genes: (THAPSDRAFT_38272) or (THAPSDRAFT_22864)